bin39.mdl (vicru93/Community-scale-metabolic-modelling-in-AD): Citric Acid Cycle
Organism: an organism or community that the file does not name
3 reactions and 4 genes.
The model file names no subsystems; reactions are grouped by the subsystem or pathway that their identifiers have in BiGG, VMH, KEGG or MetaCyc, so a group may be only a fragment of its pathway.

reaction | equation | compartment | EC | gene rule | PMID
rxn08527_c0: fumarate reductase | Fumarate + Menaquinol 8 <=> Succinate + Menaquinone 8 | cytosol | 1.3.99.1 | bin39.fa_assembly.RAST.CDS.2147 and bin39.fa_assembly.RAST.CDS.2147_mRNA | -
rxn08528_c0: fumarate reductase | Fumarate + 2-Demethylmenaquinol 8 <=> Succinate + 2-Demethylmenaquinone 8 | cytosol | 1.3.99.1 | bin39.fa_assembly.RAST.CDS.2147 and bin39.fa_assembly.RAST.CDS.2147_mRNA | -
rxn00265_c0: citrate oxaloacetate-lyase (forming acetate from the pro-S carboxymethyl group of citrate) | Citrate => Acetate + Oxaloacetate | cytosol | 4.1.3.6 | bin39.fa_assembly.RAST.CDS.486 and bin39.fa_assembly.RAST.CDS.486_mRNA | -

Genes: bin39.fa_assembly.RAST.CDS.2147, bin39.fa_assembly.RAST.CDS.2147_mRNA, bin39.fa_assembly.RAST.CDS.486, bin39.fa_assembly.RAST.CDS.486_mRNA